pcSecKmarx (edkerk/pcSecYeastSpecies): Transport (part 96 of 103)
Organism: an organism or community that the file does not name
21455 reactions and 269 genes.
The model file names no subsystems; reactions are grouped by the subsystem or pathway that their identifiers have in BiGG, VMH, KEGG or MetaCyc, so a group may be only a fragment of its pathway.

reaction | equation | compartment | EC | gene rule | PMID
diffusion: L-aspartate [e]<=>[c] | L-aspartate [cytoplasm] → L-aspartate [extracellular] | several | - | KLMA_20459 | -
diffusion: L-aspartate [e]<=>[c] | L-aspartate [extracellular] → L-aspartate [cytoplasm] | several | - | KLMA_50274 | -
diffusion: L-aspartate [e]<=>[c] | L-aspartate [cytoplasm] → L-aspartate [extracellular] | several | - | KLMA_80367 | -
diffusion: L-aspartate [e]<=>[c] | L-aspartate [cytoplasm] → L-aspartate [extracellular] | several | - | KLMA_50592 | -
diffusion: L-aspartate [e]<=>[c] | L-aspartate [cytoplasm] → L-aspartate [extracellular] | several | - | KLMA_10712 | -
diffusion: L-aspartate [e]<=>[c] | L-aspartate [cytoplasm] → L-aspartate [extracellular] | several | - | KLMA_50274 | -
diffusion: L-aspartate [m]<=>[c] | L-aspartate [cytoplasm] → L-aspartate [mitochondrion] | several | - | KLMA_60040 | -
diffusion: L-aspartate [m]<=>[c] | L-aspartate [mitochondrion] → L-aspartate [cytoplasm] | several | - | KLMA_60040 | -
diffusion: L-aspartate [m]=>[c] | L-aspartate [mitochondrion] → L-aspartate [cytoplasm] | several | - | KLMA_30208 | -
symport: H+, L-isoleucine [e]=>[c] | H+ [extracellular] + L-isoleucine [extracellular] → H+ [cytoplasm] + L-isoleucine [cytoplasm] | several | - | KLMA_20681 | -
antiport: H+ vs L-isoleucine [e]<=>[c] | L-isoleucine [cytoplasm] + H+ [extracellular] → H+ [cytoplasm] + L-isoleucine [extracellular] | several | - | KLMA_10532 | -
symport: H+, L-isoleucine [e]=>[c] | H+ [extracellular] + L-isoleucine [extracellular] → H+ [cytoplasm] + L-isoleucine [cytoplasm] | several | - | KLMA_60557 | -
antiport: H+ vs L-isoleucine [e]<=>[c] | L-isoleucine [cytoplasm] + H+ [extracellular] → H+ [cytoplasm] + L-isoleucine [extracellular] | several | - | KLMA_40123 | -
antiport: H+ vs L-isoleucine [e]<=>[c] | H+ [cytoplasm] + L-isoleucine [extracellular] → L-isoleucine [cytoplasm] + H+ [extracellular] | several | - | KLMA_10532 | -
antiport: H+ vs L-isoleucine [e]<=>[c] | L-isoleucine [cytoplasm] + H+ [extracellular] → H+ [cytoplasm] + L-isoleucine [extracellular] | several | - | KLMA_60074 | -
antiport: H+ vs L-isoleucine [e]<=>[c] | H+ [cytoplasm] + L-isoleucine [extracellular] → L-isoleucine [cytoplasm] + H+ [extracellular] | several | - | KLMA_40123 | -
antiport: H+ vs L-isoleucine [e]<=>[c] | L-isoleucine [cytoplasm] + H+ [extracellular] → H+ [cytoplasm] + L-isoleucine [extracellular] | several | - | KLMA_10394 | -
antiport: H+ vs L-isoleucine [e]<=>[c] | H+ [cytoplasm] + L-isoleucine [extracellular] → L-isoleucine [cytoplasm] + H+ [extracellular] | several | - | KLMA_60074 | -
antiport: H+ vs L-isoleucine [e]<=>[c] | L-isoleucine [cytoplasm] + H+ [extracellular] → H+ [cytoplasm] + L-isoleucine [extracellular] | several | - | KLMA_10071 | -
antiport: H+ vs L-isoleucine [e]<=>[c] | H+ [cytoplasm] + L-isoleucine [extracellular] → L-isoleucine [cytoplasm] + H+ [extracellular] | several | - | KLMA_10394 | -
antiport: H+ vs L-isoleucine [e]<=>[c] | L-isoleucine [cytoplasm] + H+ [extracellular] → H+ [cytoplasm] + L-isoleucine [extracellular] | several | - | KLMA_80054 | -
antiport: H+ vs L-isoleucine [e]<=>[c] | H+ [cytoplasm] + L-isoleucine [extracellular] → L-isoleucine [cytoplasm] + H+ [extracellular] | several | - | KLMA_10071 | -
antiport: H+ vs L-isoleucine [e]<=>[c] | L-isoleucine [cytoplasm] + H+ [extracellular] → H+ [cytoplasm] + L-isoleucine [extracellular] | several | - | KLMA_20366 | -
antiport: H+ vs L-isoleucine [e]<=>[c] | H+ [cytoplasm] + L-isoleucine [extracellular] → L-isoleucine [cytoplasm] + H+ [extracellular] | several | - | KLMA_80054 | -
antiport: H+ vs L-isoleucine [e]<=>[c] | L-isoleucine [cytoplasm] + H+ [extracellular] → H+ [cytoplasm] + L-isoleucine [extracellular] | several | - | KLMA_30073 | -
antiport: H+ vs L-isoleucine [e]<=>[c] | H+ [cytoplasm] + L-isoleucine [extracellular] → L-isoleucine [cytoplasm] + H+ [extracellular] | several | - | KLMA_20366 | -
antiport: H+ vs L-isoleucine [e]<=>[c] | L-isoleucine [cytoplasm] + H+ [extracellular] → H+ [cytoplasm] + L-isoleucine [extracellular] | several | - | KLMA_80416 | -
antiport: H+ vs L-isoleucine [e]<=>[c] | H+ [cytoplasm] + L-isoleucine [extracellular] → L-isoleucine [cytoplasm] + H+ [extracellular] | several | - | KLMA_30073 | -
antiport: H+ vs L-isoleucine [e]<=>[c] | L-isoleucine [cytoplasm] + H+ [extracellular] → H+ [cytoplasm] + L-isoleucine [extracellular] | several | - | KLMA_50232 | -
antiport: H+ vs L-isoleucine [e]<=>[c] | H+ [cytoplasm] + L-isoleucine [extracellular] → L-isoleucine [cytoplasm] + H+ [extracellular] | several | - | KLMA_80416 | -
diffusion: L-isoleucine [e]<=>[c] | L-isoleucine [cytoplasm] → L-isoleucine [extracellular] | several | - | KLMA_10311 | -
antiport: H+ vs L-isoleucine [e]<=>[c] | H+ [cytoplasm] + L-isoleucine [extracellular] → L-isoleucine [cytoplasm] + H+ [extracellular] | several | - | KLMA_50232 | -
diffusion: L-isoleucine [e]<=>[c] | L-isoleucine [extracellular] → L-isoleucine [cytoplasm] | several | - | KLMA_10311 | -
symport: H+, L-leucine [e]=>[c] | H+ [extracellular] + L-leucine [extracellular] → H+ [cytoplasm] + L-leucine [cytoplasm] | several | - | KLMA_50040 | -
antiport: H+ vs L-leucine [e]<=>[c] | L-leucine [cytoplasm] + H+ [extracellular] → H+ [cytoplasm] + L-leucine [extracellular] | several | - | KLMA_10532 | -
symport: H+, L-leucine [e]=>[c] | H+ [extracellular] + L-leucine [extracellular] → H+ [cytoplasm] + L-leucine [cytoplasm] | several | - | KLMA_10005 | -
antiport: H+ vs L-leucine [e]<=>[c] | L-leucine [cytoplasm] + H+ [extracellular] → H+ [cytoplasm] + L-leucine [extracellular] | several | - | KLMA_40123 | -
symport: H+, L-leucine [e]=>[c] | H+ [extracellular] + L-leucine [extracellular] → H+ [cytoplasm] + L-leucine [cytoplasm] | several | - | KLMA_20833 | -
antiport: H+ vs L-leucine [e]<=>[c] | L-leucine [cytoplasm] + H+ [extracellular] → H+ [cytoplasm] + L-leucine [extracellular] | several | - | KLMA_60074 | -
symport: H+, L-leucine [e]=>[c] | H+ [extracellular] + L-leucine [extracellular] → H+ [cytoplasm] + L-leucine [cytoplasm] | several | - | KLMA_50637 | -
antiport: H+ vs L-leucine [e]<=>[c] | L-leucine [cytoplasm] + H+ [extracellular] → H+ [cytoplasm] + L-leucine [extracellular] | several | - | KLMA_10394 | -
symport: H+, L-leucine [e]=>[c] | H+ [extracellular] + L-leucine [extracellular] → H+ [cytoplasm] + L-leucine [cytoplasm] | several | - | KLMA_10106 | -
antiport: H+ vs L-leucine [e]<=>[c] | L-leucine [cytoplasm] + H+ [extracellular] → H+ [cytoplasm] + L-leucine [extracellular] | several | - | KLMA_10071 | -
symport: H+, L-leucine [e]=>[c] | H+ [extracellular] + L-leucine [extracellular] → H+ [cytoplasm] + L-leucine [cytoplasm] | several | - | KLMA_60074 | -
antiport: H+ vs L-leucine [e]<=>[c] | L-leucine [cytoplasm] + H+ [extracellular] → H+ [cytoplasm] + L-leucine [extracellular] | several | - | KLMA_80054 | -
symport: H+, L-leucine [e]=>[c] | H+ [extracellular] + L-leucine [extracellular] → H+ [cytoplasm] + L-leucine [cytoplasm] | several | - | KLMA_10394 | -
antiport: H+ vs L-leucine [e]<=>[c] | L-leucine [cytoplasm] + H+ [extracellular] → H+ [cytoplasm] + L-leucine [extracellular] | several | - | KLMA_20366 | -
symport: H+, L-leucine [e]=>[c] | H+ [extracellular] + L-leucine [extracellular] → H+ [cytoplasm] + L-leucine [cytoplasm] | several | - | KLMA_10071 | -
antiport: H+ vs L-leucine [e]<=>[c] | L-leucine [cytoplasm] + H+ [extracellular] → H+ [cytoplasm] + L-leucine [extracellular] | several | - | KLMA_30073 | -
symport: H+, L-leucine [e]=>[c] | H+ [extracellular] + L-leucine [extracellular] → H+ [cytoplasm] + L-leucine [cytoplasm] | several | - | KLMA_80054 | -
antiport: H+ vs L-leucine [e]<=>[c] | L-leucine [cytoplasm] + H+ [extracellular] → H+ [cytoplasm] + L-leucine [extracellular] | several | - | KLMA_80416 | -
symport: H+, L-leucine [e]=>[c] | H+ [extracellular] + L-leucine [extracellular] → H+ [cytoplasm] + L-leucine [cytoplasm] | several | - | KLMA_30509 | -
antiport: H+ vs L-leucine [e]<=>[c] | L-leucine [cytoplasm] + H+ [extracellular] → H+ [cytoplasm] + L-leucine [extracellular] | several | - | KLMA_50232 | -
symport: H+, L-leucine [e]=>[c] | H+ [extracellular] + L-leucine [extracellular] → H+ [cytoplasm] + L-leucine [cytoplasm] | several | - | KLMA_10107 | -
diffusion: L-leucine [e]<=>[c] | L-leucine [cytoplasm] → L-leucine [extracellular] | several | - | KLMA_10053 | -
symport: H+, L-leucine [e]=>[c] | H+ [extracellular] + L-leucine [extracellular] → H+ [cytoplasm] + L-leucine [cytoplasm] | several | - | KLMA_70214 | -
symport: H+, L-leucine [e]=>[c] | H+ [extracellular] + L-leucine [extracellular] → H+ [cytoplasm] + L-leucine [cytoplasm] | several | - | KLMA_30073 | -
symport: H+, L-leucine [e]=>[c] | H+ [extracellular] + L-leucine [extracellular] → H+ [cytoplasm] + L-leucine [cytoplasm] | several | - | KLMA_80416 | -
symport: H+, L-leucine [e]=>[c] | H+ [extracellular] + L-leucine [extracellular] → H+ [cytoplasm] + L-leucine [cytoplasm] | several | - | KLMA_30017 | -
symport: H+, L-leucine [e]=>[c] | H+ [extracellular] + L-leucine [extracellular] → H+ [cytoplasm] + L-leucine [cytoplasm] | several | - | KLMA_60221 | -
symport: H+, L-leucine [e]=>[c] | H+ [extracellular] + L-leucine [extracellular] → H+ [cytoplasm] + L-leucine [cytoplasm] | several | - | KLMA_50232 | -
symport: H+, L-leucine [e]=>[c] | H+ [extracellular] + L-leucine [extracellular] → H+ [cytoplasm] + L-leucine [cytoplasm] | several | - | KLMA_30352 | -
symport: H+, L-leucine [e]=>[c] | H+ [extracellular] + L-leucine [extracellular] → H+ [cytoplasm] + L-leucine [cytoplasm] | several | - | KLMA_50507 | -
symport: H+, L-leucine [e]=>[c] | H+ [extracellular] + L-leucine [extracellular] → H+ [cytoplasm] + L-leucine [cytoplasm] | several | - | KLMA_10532 | -
symport: H+, L-leucine [e]=>[c] | H+ [extracellular] + L-leucine [extracellular] → H+ [cytoplasm] + L-leucine [cytoplasm] | several | - | KLMA_10386 | -
symport: H+, L-leucine [e]=>[c] | H+ [extracellular] + L-leucine [extracellular] → H+ [cytoplasm] + L-leucine [cytoplasm] | several | - | KLMA_70384 | -
symport: H+, L-leucine [e]=>[c] | H+ [extracellular] + L-leucine [extracellular] → H+ [cytoplasm] + L-leucine [cytoplasm] | several | - | KLMA_20681 | -
symport: H+, L-leucine [e]=>[c] | H+ [extracellular] + L-leucine [extracellular] → H+ [cytoplasm] + L-leucine [cytoplasm] | several | - | KLMA_80006 | -
symport: H+, L-leucine [e]=>[c] | H+ [extracellular] + L-leucine [extracellular] → H+ [cytoplasm] + L-leucine [cytoplasm] | several | - | KLMA_80007 | -
symport: H+, L-leucine [e]=>[c] | H+ [extracellular] + L-leucine [extracellular] → H+ [cytoplasm] + L-leucine [cytoplasm] | several | - | KLMA_60557 | -
symport: H+, L-leucine [e]=>[c] | H+ [extracellular] + L-leucine [extracellular] → H+ [cytoplasm] + L-leucine [cytoplasm] | several | - | KLMA_10102 | -
symport: H+, L-leucine [e]=>[c] | H+ [extracellular] + L-leucine [extracellular] → H+ [cytoplasm] + L-leucine [cytoplasm] | several | - | KLMA_70424 | -
symport: H+, L-leucine [e]=>[c] | H+ [extracellular] + L-leucine [extracellular] → H+ [cytoplasm] + L-leucine [cytoplasm] | several | - | KLMA_80233 | -
symport: H+, L-leucine [e]=>[c] | H+ [extracellular] + L-leucine [extracellular] → H+ [cytoplasm] + L-leucine [cytoplasm] | several | - | KLMA_70152 | -
symport: H+, L-leucine [e]=>[c] | H+ [extracellular] + L-leucine [extracellular] → H+ [cytoplasm] + L-leucine [cytoplasm] | several | - | KLMA_80122 | -
symport: H+, L-leucine [e]=>[c] | H+ [extracellular] + L-leucine [extracellular] → H+ [cytoplasm] + L-leucine [cytoplasm] | several | - | KLMA_40123 | -
antiport: H+ vs L-leucine [e]<=>[c] | H+ [cytoplasm] + L-leucine [extracellular] → L-leucine [cytoplasm] + H+ [extracellular] | several | - | KLMA_10532 | -
antiport: H+ vs L-leucine [e]<=>[c] | H+ [cytoplasm] + L-leucine [extracellular] → L-leucine [cytoplasm] + H+ [extracellular] | several | - | KLMA_40123 | -
antiport: H+ vs L-leucine [e]<=>[c] | H+ [cytoplasm] + L-leucine [extracellular] → L-leucine [cytoplasm] + H+ [extracellular] | several | - | KLMA_60074 | -
antiport: H+ vs L-leucine [e]<=>[c] | H+ [cytoplasm] + L-leucine [extracellular] → L-leucine [cytoplasm] + H+ [extracellular] | several | - | KLMA_10394 | -
antiport: H+ vs L-leucine [e]<=>[c] | H+ [cytoplasm] + L-leucine [extracellular] → L-leucine [cytoplasm] + H+ [extracellular] | several | - | KLMA_10071 | -
antiport: H+ vs L-leucine [e]<=>[c] | H+ [cytoplasm] + L-leucine [extracellular] → L-leucine [cytoplasm] + H+ [extracellular] | several | - | KLMA_80054 | -
antiport: H+ vs L-leucine [e]<=>[c] | H+ [cytoplasm] + L-leucine [extracellular] → L-leucine [cytoplasm] + H+ [extracellular] | several | - | KLMA_20366 | -
antiport: H+ vs L-leucine [e]<=>[c] | H+ [cytoplasm] + L-leucine [extracellular] → L-leucine [cytoplasm] + H+ [extracellular] | several | - | KLMA_30073 | -
antiport: H+ vs L-leucine [e]<=>[c] | H+ [cytoplasm] + L-leucine [extracellular] → L-leucine [cytoplasm] + H+ [extracellular] | several | - | KLMA_80416 | -
antiport: H+ vs L-leucine [e]<=>[c] | H+ [cytoplasm] + L-leucine [extracellular] → L-leucine [cytoplasm] + H+ [extracellular] | several | - | KLMA_50232 | -
diffusion: L-leucine [e]<=>[c] | L-leucine [extracellular] → L-leucine [cytoplasm] | several | - | KLMA_10053 | -
symport: H+, lactose [e]<=>[c] | H+ [extracellular] + lactose [extracellular] → H+ [cytoplasm] + lactose [cytoplasm] | several | - | KLMA_50362 | -
symport: H+, lactose [e]<=>[c] | H+ [cytoplasm] + lactose [cytoplasm] → H+ [extracellular] + lactose [extracellular] | several | - | KLMA_50362 | -
symport: H+, lactose [e]<=>[c] | H+ [extracellular] + lactose [extracellular] → H+ [cytoplasm] + lactose [cytoplasm] | several | - | KLMA_20580 | -
symport: H+, lactose [e]<=>[c] | H+ [cytoplasm] + lactose [cytoplasm] → H+ [extracellular] + lactose [extracellular] | several | - | KLMA_20580 | -
symport: H+, lactose [e]<=>[c] | H+ [extracellular] + lactose [extracellular] → H+ [cytoplasm] + lactose [cytoplasm] | several | - | KLMA_20830 | -
symport: H+, lactose [e]<=>[c] | H+ [cytoplasm] + lactose [cytoplasm] → H+ [extracellular] + lactose [extracellular] | several | - | KLMA_20830 | -
symport: H+, lactose [e]<=>[c] | H+ [extracellular] + lactose [extracellular] → H+ [cytoplasm] + lactose [cytoplasm] | several | - | KLMA_30010 | -
symport: H+, lactose [e]<=>[c] | H+ [cytoplasm] + lactose [cytoplasm] → H+ [extracellular] + lactose [extracellular] | several | - | KLMA_30010 | -
symport: H+, lactose [e]<=>[c] | H+ [extracellular] + lactose [extracellular] → H+ [cytoplasm] + lactose [cytoplasm] | several | - | KLMA_30728 | -
symport: H+, lactose [e]<=>[c] | H+ [cytoplasm] + lactose [cytoplasm] → H+ [extracellular] + lactose [extracellular] | several | - | KLMA_30728 | -
symport: H+, lactose [e]<=>[c] | H+ [extracellular] + lactose [extracellular] → H+ [cytoplasm] + lactose [cytoplasm] | several | - | KLMA_80005 | -
symport: H+, lactose [e]<=>[c] | H+ [cytoplasm] + lactose [cytoplasm] → H+ [extracellular] + lactose [extracellular] | several | - | KLMA_80005 | -
symport: H+, lactose [e]<=>[c] | H+ [extracellular] + lactose [extracellular] → H+ [cytoplasm] + lactose [cytoplasm] | several | - | KLMA_20638 | -
symport: H+, lactose [e]<=>[c] | H+ [cytoplasm] + lactose [cytoplasm] → H+ [extracellular] + lactose [extracellular] | several | - | KLMA_20638 | -
symport: H+, lactose [e]<=>[c] | H+ [extracellular] + lactose [extracellular] → H+ [cytoplasm] + lactose [cytoplasm] | several | - | KLMA_50363 | -
symport: H+, lactose [e]<=>[c] | H+ [cytoplasm] + lactose [cytoplasm] → H+ [extracellular] + lactose [extracellular] | several | - | KLMA_50363 | -
symport: H+, lactose [e]<=>[c] | H+ [extracellular] + lactose [extracellular] → H+ [cytoplasm] + lactose [cytoplasm] | several | - | KLMA_50364 | -
symport: H+, lactose [e]<=>[c] | H+ [cytoplasm] + lactose [cytoplasm] → H+ [extracellular] + lactose [extracellular] | several | - | KLMA_50364 | -
symport: H+, lactose [e]<=>[c] | H+ [extracellular] + lactose [extracellular] → H+ [cytoplasm] + lactose [cytoplasm] | several | - | KLMA_60507 | -
symport: H+, lactose [e]<=>[c] | H+ [cytoplasm] + lactose [cytoplasm] → H+ [extracellular] + lactose [extracellular] | several | - | KLMA_60507 | -
symport: H+, lactose [e]<=>[c] | H+ [extracellular] + lactose [extracellular] → H+ [cytoplasm] + lactose [cytoplasm] | several | - | KLMA_10545 | -
symport: H+, lactose [e]<=>[c] | H+ [cytoplasm] + lactose [cytoplasm] → H+ [extracellular] + lactose [extracellular] | several | - | KLMA_10545 | -
symport: H+, lactose [e]<=>[c] | H+ [extracellular] + lactose [extracellular] → H+ [cytoplasm] + lactose [cytoplasm] | several | - | KLMA_30607 | -
symport: H+, lactose [e]<=>[c] | H+ [cytoplasm] + lactose [cytoplasm] → H+ [extracellular] + lactose [extracellular] | several | - | KLMA_30607 | -
symport: H+, lactose [e]<=>[c] | H+ [extracellular] + lactose [extracellular] → H+ [cytoplasm] + lactose [cytoplasm] | several | - | KLMA_60180 | -
symport: H+, lactose [e]<=>[c] | H+ [cytoplasm] + lactose [cytoplasm] → H+ [extracellular] + lactose [extracellular] | several | - | KLMA_60180 | -
symport: H+, lactose [e]<=>[c] | H+ [extracellular] + lactose [extracellular] → H+ [cytoplasm] + lactose [cytoplasm] | several | - | KLMA_70145 | -
symport: H+, lactose [e]<=>[c] | H+ [cytoplasm] + lactose [cytoplasm] → H+ [extracellular] + lactose [extracellular] | several | - | KLMA_70145 | -
symport: H+, lactose [e]<=>[c] | H+ [extracellular] + lactose [extracellular] → H+ [cytoplasm] + lactose [cytoplasm] | several | - | KLMA_80101 | -
symport: H+, lactose [e]<=>[c] | H+ [cytoplasm] + lactose [cytoplasm] → H+ [extracellular] + lactose [extracellular] | several | - | KLMA_80101 | -
symport: H+, lactose [e]<=>[c] | H+ [extracellular] + lactose [extracellular] → H+ [cytoplasm] + lactose [cytoplasm] | several | - | KLMA_10546 | -
symport: H+, lactose [e]<=>[c] | H+ [cytoplasm] + lactose [cytoplasm] → H+ [extracellular] + lactose [extracellular] | several | - | KLMA_10546 | -
symport: H+, lactose [e]<=>[c] | H+ [extracellular] + lactose [extracellular] → H+ [cytoplasm] + lactose [cytoplasm] | several | - | KLMA_10547 | -
symport: H+, lactose [e]<=>[c] | H+ [cytoplasm] + lactose [cytoplasm] → H+ [extracellular] + lactose [extracellular] | several | - | KLMA_10547 | -
symport: H+, lactose [e]<=>[c] | H+ [extracellular] + lactose [extracellular] → H+ [cytoplasm] + lactose [cytoplasm] | several | - | KLMA_50032 | -
symport: H+, lactose [e]<=>[c] | H+ [cytoplasm] + lactose [cytoplasm] → H+ [extracellular] + lactose [extracellular] | several | - | KLMA_50032 | -
symport: H+, lactose [e]<=>[c] | H+ [extracellular] + lactose [extracellular] → H+ [cytoplasm] + lactose [cytoplasm] | several | - | KLMA_80389 | -
symport: H+, lactose [e]<=>[c] | H+ [cytoplasm] + lactose [cytoplasm] → H+ [extracellular] + lactose [extracellular] | several | - | KLMA_80389 | -
symport: H+, lactose [e]<=>[c] | H+ [extracellular] + lactose [extracellular] → H+ [cytoplasm] + lactose [cytoplasm] | several | - | KLMA_70003 | -
symport: H+, lactose [e]<=>[c] | H+ [cytoplasm] + lactose [cytoplasm] → H+ [extracellular] + lactose [extracellular] | several | - | KLMA_70003 | -
symport: H+, lactose [e]<=>[c] | H+ [extracellular] + lactose [extracellular] → H+ [cytoplasm] + lactose [cytoplasm] | several | - | KLMA_80273 | -
symport: H+, lactose [e]<=>[c] | H+ [cytoplasm] + lactose [cytoplasm] → H+ [extracellular] + lactose [extracellular] | several | - | KLMA_80273 | -
symport: H+, lactose [e]<=>[c] | H+ [extracellular] + lactose [extracellular] → H+ [cytoplasm] + lactose [cytoplasm] | several | - | KLMA_50360 | -
symport: H+, lactose [e]<=>[c] | H+ [cytoplasm] + lactose [cytoplasm] → H+ [extracellular] + lactose [extracellular] | several | - | KLMA_50360 | -
symport: H+, lactose [e]<=>[c] | H+ [extracellular] + lactose [extracellular] → H+ [cytoplasm] + lactose [cytoplasm] | several | - | KLMA_50361 | -
symport: H+, lactose [e]<=>[c] | H+ [cytoplasm] + lactose [cytoplasm] → H+ [extracellular] + lactose [extracellular] | several | - | KLMA_50361 | -
symport: H+, maltose [e]<=>[c] | H+ [extracellular] + maltose [extracellular] → H+ [cytoplasm] + maltose [cytoplasm] | several | - | KLMA_50362 | -
symport: H+, maltose [e]<=>[c] | H+ [cytoplasm] + maltose [cytoplasm] → H+ [extracellular] + maltose [extracellular] | several | - | KLMA_50362 | -
symport: H+, maltose [e]<=>[c] | H+ [extracellular] + maltose [extracellular] → H+ [cytoplasm] + maltose [cytoplasm] | several | - | KLMA_20580 | -
symport: H+, maltose [e]<=>[c] | H+ [cytoplasm] + maltose [cytoplasm] → H+ [extracellular] + maltose [extracellular] | several | - | KLMA_20580 | -
symport: H+, maltose [e]<=>[c] | H+ [extracellular] + maltose [extracellular] → H+ [cytoplasm] + maltose [cytoplasm] | several | - | KLMA_20830 | -
symport: H+, maltose [e]<=>[c] | H+ [cytoplasm] + maltose [cytoplasm] → H+ [extracellular] + maltose [extracellular] | several | - | KLMA_20830 | -
symport: H+, maltose [e]<=>[c] | H+ [extracellular] + maltose [extracellular] → H+ [cytoplasm] + maltose [cytoplasm] | several | - | KLMA_30010 | -
symport: H+, maltose [e]<=>[c] | H+ [cytoplasm] + maltose [cytoplasm] → H+ [extracellular] + maltose [extracellular] | several | - | KLMA_30010 | -
symport: H+, maltose [e]<=>[c] | H+ [extracellular] + maltose [extracellular] → H+ [cytoplasm] + maltose [cytoplasm] | several | - | KLMA_30728 | -
symport: H+, maltose [e]<=>[c] | H+ [cytoplasm] + maltose [cytoplasm] → H+ [extracellular] + maltose [extracellular] | several | - | KLMA_30728 | -
symport: H+, maltose [e]<=>[c] | H+ [extracellular] + maltose [extracellular] → H+ [cytoplasm] + maltose [cytoplasm] | several | - | KLMA_80005 | -
symport: H+, maltose [e]<=>[c] | H+ [cytoplasm] + maltose [cytoplasm] → H+ [extracellular] + maltose [extracellular] | several | - | KLMA_80005 | -
symport: H+, maltose [e]<=>[c] | H+ [extracellular] + maltose [extracellular] → H+ [cytoplasm] + maltose [cytoplasm] | several | - | KLMA_20638 | -
symport: H+, maltose [e]<=>[c] | H+ [cytoplasm] + maltose [cytoplasm] → H+ [extracellular] + maltose [extracellular] | several | - | KLMA_20638 | -
symport: H+, maltose [e]<=>[c] | H+ [extracellular] + maltose [extracellular] → H+ [cytoplasm] + maltose [cytoplasm] | several | - | KLMA_50363 | -
symport: H+, maltose [e]<=>[c] | H+ [cytoplasm] + maltose [cytoplasm] → H+ [extracellular] + maltose [extracellular] | several | - | KLMA_50363 | -
symport: H+, maltose [e]<=>[c] | H+ [extracellular] + maltose [extracellular] → H+ [cytoplasm] + maltose [cytoplasm] | several | - | KLMA_50364 | -
symport: H+, maltose [e]<=>[c] | H+ [cytoplasm] + maltose [cytoplasm] → H+ [extracellular] + maltose [extracellular] | several | - | KLMA_50364 | -
symport: H+, maltose [e]<=>[c] | H+ [extracellular] + maltose [extracellular] → H+ [cytoplasm] + maltose [cytoplasm] | several | - | KLMA_60507 | -
symport: H+, maltose [e]<=>[c] | H+ [cytoplasm] + maltose [cytoplasm] → H+ [extracellular] + maltose [extracellular] | several | - | KLMA_60507 | -
symport: H+, maltose [e]<=>[c] | H+ [extracellular] + maltose [extracellular] → H+ [cytoplasm] + maltose [cytoplasm] | several | - | KLMA_10545 | -
symport: H+, maltose [e]<=>[c] | H+ [cytoplasm] + maltose [cytoplasm] → H+ [extracellular] + maltose [extracellular] | several | - | KLMA_10545 | -
symport: H+, maltose [e]<=>[c] | H+ [extracellular] + maltose [extracellular] → H+ [cytoplasm] + maltose [cytoplasm] | several | - | KLMA_30607 | -
symport: H+, maltose [e]<=>[c] | H+ [cytoplasm] + maltose [cytoplasm] → H+ [extracellular] + maltose [extracellular] | several | - | KLMA_30607 | -
symport: H+, maltose [e]<=>[c] | H+ [extracellular] + maltose [extracellular] → H+ [cytoplasm] + maltose [cytoplasm] | several | - | KLMA_60180 | -
symport: H+, maltose [e]<=>[c] | H+ [cytoplasm] + maltose [cytoplasm] → H+ [extracellular] + maltose [extracellular] | several | - | KLMA_60180 | -
symport: H+, maltose [e]<=>[c] | H+ [extracellular] + maltose [extracellular] → H+ [cytoplasm] + maltose [cytoplasm] | several | - | KLMA_70145 | -
symport: H+, maltose [e]<=>[c] | H+ [cytoplasm] + maltose [cytoplasm] → H+ [extracellular] + maltose [extracellular] | several | - | KLMA_70145 | -
symport: H+, maltose [e]<=>[c] | H+ [extracellular] + maltose [extracellular] → H+ [cytoplasm] + maltose [cytoplasm] | several | - | KLMA_80101 | -
symport: H+, maltose [e]<=>[c] | H+ [cytoplasm] + maltose [cytoplasm] → H+ [extracellular] + maltose [extracellular] | several | - | KLMA_80101 | -
symport: H+, maltose [e]<=>[c] | H+ [extracellular] + maltose [extracellular] → H+ [cytoplasm] + maltose [cytoplasm] | several | - | KLMA_10546 | -
symport: H+, maltose [e]<=>[c] | H+ [cytoplasm] + maltose [cytoplasm] → H+ [extracellular] + maltose [extracellular] | several | - | KLMA_10546 | -
symport: H+, maltose [e]<=>[c] | H+ [extracellular] + maltose [extracellular] → H+ [cytoplasm] + maltose [cytoplasm] | several | - | KLMA_10547 | -
symport: H+, maltose [e]<=>[c] | H+ [cytoplasm] + maltose [cytoplasm] → H+ [extracellular] + maltose [extracellular] | several | - | KLMA_10547 | -
symport: H+, maltose [e]<=>[c] | H+ [extracellular] + maltose [extracellular] → H+ [cytoplasm] + maltose [cytoplasm] | several | - | KLMA_50032 | -
symport: H+, maltose [e]<=>[c] | H+ [cytoplasm] + maltose [cytoplasm] → H+ [extracellular] + maltose [extracellular] | several | - | KLMA_50032 | -
symport: H+, maltose [e]<=>[c] | H+ [extracellular] + maltose [extracellular] → H+ [cytoplasm] + maltose [cytoplasm] | several | - | KLMA_80389 | -
symport: H+, maltose [e]<=>[c] | H+ [cytoplasm] + maltose [cytoplasm] → H+ [extracellular] + maltose [extracellular] | several | - | KLMA_80389 | -
symport: H+, maltose [e]<=>[c] | H+ [extracellular] + maltose [extracellular] → H+ [cytoplasm] + maltose [cytoplasm] | several | - | KLMA_70003 | -
symport: H+, maltose [e]<=>[c] | H+ [cytoplasm] + maltose [cytoplasm] → H+ [extracellular] + maltose [extracellular] | several | - | KLMA_70003 | -
symport: H+, maltose [e]<=>[c] | H+ [extracellular] + maltose [extracellular] → H+ [cytoplasm] + maltose [cytoplasm] | several | - | KLMA_80273 | -
symport: H+, maltose [e]<=>[c] | H+ [cytoplasm] + maltose [cytoplasm] → H+ [extracellular] + maltose [extracellular] | several | - | KLMA_80273 | -
symport: H+, maltose [e]<=>[c] | H+ [extracellular] + maltose [extracellular] → H+ [cytoplasm] + maltose [cytoplasm] | several | - | KLMA_50360 | -
symport: H+, maltose [e]<=>[c] | H+ [cytoplasm] + maltose [cytoplasm] → H+ [extracellular] + maltose [extracellular] | several | - | KLMA_50360 | -
symport: H+, maltose [e]<=>[c] | H+ [extracellular] + maltose [extracellular] → H+ [cytoplasm] + maltose [cytoplasm] | several | - | KLMA_50361 | -
symport: H+, maltose [e]<=>[c] | H+ [cytoplasm] + maltose [cytoplasm] → H+ [extracellular] + maltose [extracellular] | several | - | KLMA_50361 | -
symport: H+, myo-inositol [e]<=>[c] | H+ [extracellular] + myo-inositol [extracellular] → H+ [cytoplasm] + myo-inositol [cytoplasm] | several | - | KLMA_50361 | -
symport: H+, myo-inositol [e]<=>[c] | H+ [cytoplasm] + myo-inositol [cytoplasm] → H+ [extracellular] + myo-inositol [extracellular] | several | - | KLMA_50361 | -
symport: H+, myo-inositol [e]<=>[c] | H+ [extracellular] + myo-inositol [extracellular] → H+ [cytoplasm] + myo-inositol [cytoplasm] | several | - | KLMA_50362 | -
symport: H+, myo-inositol [e]<=>[c] | H+ [cytoplasm] + myo-inositol [cytoplasm] → H+ [extracellular] + myo-inositol [extracellular] | several | - | KLMA_50362 | -
symport: H+, myo-inositol [e]<=>[c] | H+ [extracellular] + myo-inositol [extracellular] → H+ [cytoplasm] + myo-inositol [cytoplasm] | several | - | KLMA_20402 | -
symport: H+, myo-inositol [e]<=>[c] | H+ [cytoplasm] + myo-inositol [cytoplasm] → H+ [extracellular] + myo-inositol [extracellular] | several | - | KLMA_20402 | -
symport: H+, myo-inositol [e]<=>[c] | H+ [extracellular] + myo-inositol [extracellular] → H+ [cytoplasm] + myo-inositol [cytoplasm] | several | - | KLMA_20580 | -
symport: H+, myo-inositol [e]<=>[c] | H+ [cytoplasm] + myo-inositol [cytoplasm] → H+ [extracellular] + myo-inositol [extracellular] | several | - | KLMA_20580 | -
symport: H+, myo-inositol [e]<=>[c] | H+ [extracellular] + myo-inositol [extracellular] → H+ [cytoplasm] + myo-inositol [cytoplasm] | several | - | KLMA_70050 | -
symport: H+, myo-inositol [e]<=>[c] | H+ [cytoplasm] + myo-inositol [cytoplasm] → H+ [extracellular] + myo-inositol [extracellular] | several | - | KLMA_70050 | -
symport: H+, myo-inositol [e]<=>[c] | H+ [extracellular] + myo-inositol [extracellular] → H+ [cytoplasm] + myo-inositol [cytoplasm] | several | - | KLMA_20830 | -
symport: H+, myo-inositol [e]<=>[c] | H+ [cytoplasm] + myo-inositol [cytoplasm] → H+ [extracellular] + myo-inositol [extracellular] | several | - | KLMA_20830 | -
symport: H+, myo-inositol [e]<=>[c] | H+ [extracellular] + myo-inositol [extracellular] → H+ [cytoplasm] + myo-inositol [cytoplasm] | several | - | KLMA_30010 | -
symport: H+, myo-inositol [e]<=>[c] | H+ [cytoplasm] + myo-inositol [cytoplasm] → H+ [extracellular] + myo-inositol [extracellular] | several | - | KLMA_30010 | -
symport: H+, myo-inositol [e]<=>[c] | H+ [extracellular] + myo-inositol [extracellular] → H+ [cytoplasm] + myo-inositol [cytoplasm] | several | - | KLMA_30728 | -
symport: H+, myo-inositol [e]<=>[c] | H+ [cytoplasm] + myo-inositol [cytoplasm] → H+ [extracellular] + myo-inositol [extracellular] | several | - | KLMA_30728 | -
symport: H+, myo-inositol [e]<=>[c] | H+ [extracellular] + myo-inositol [extracellular] → H+ [cytoplasm] + myo-inositol [cytoplasm] | several | - | KLMA_80005 | -
symport: H+, myo-inositol [e]<=>[c] | H+ [cytoplasm] + myo-inositol [cytoplasm] → H+ [extracellular] + myo-inositol [extracellular] | several | - | KLMA_80005 | -
symport: H+, myo-inositol [e]<=>[c] | H+ [extracellular] + myo-inositol [extracellular] → H+ [cytoplasm] + myo-inositol [cytoplasm] | several | - | KLMA_20638 | -
symport: H+, myo-inositol [e]<=>[c] | H+ [cytoplasm] + myo-inositol [cytoplasm] → H+ [extracellular] + myo-inositol [extracellular] | several | - | KLMA_20638 | -
symport: H+, myo-inositol [e]<=>[c] | H+ [extracellular] + myo-inositol [extracellular] → H+ [cytoplasm] + myo-inositol [cytoplasm] | several | - | KLMA_60055 | -
symport: H+, myo-inositol [e]<=>[c] | H+ [cytoplasm] + myo-inositol [cytoplasm] → H+ [extracellular] + myo-inositol [extracellular] | several | - | KLMA_60055 | -
symport: H+, myo-inositol [e]<=>[c] | H+ [extracellular] + myo-inositol [extracellular] → H+ [cytoplasm] + myo-inositol [cytoplasm] | several | - | KLMA_50363 | -
symport: H+, myo-inositol [e]<=>[c] | H+ [cytoplasm] + myo-inositol [cytoplasm] → H+ [extracellular] + myo-inositol [extracellular] | several | - | KLMA_50363 | -
symport: H+, myo-inositol [e]<=>[c] | H+ [extracellular] + myo-inositol [extracellular] → H+ [cytoplasm] + myo-inositol [cytoplasm] | several | - | KLMA_50364 | -
symport: H+, myo-inositol [e]<=>[c] | H+ [cytoplasm] + myo-inositol [cytoplasm] → H+ [extracellular] + myo-inositol [extracellular] | several | - | KLMA_50364 | -
symport: H+, myo-inositol [e]<=>[c] | H+ [extracellular] + myo-inositol [extracellular] → H+ [cytoplasm] + myo-inositol [cytoplasm] | several | - | KLMA_60507 | -
symport: H+, myo-inositol [e]<=>[c] | H+ [cytoplasm] + myo-inositol [cytoplasm] → H+ [extracellular] + myo-inositol [extracellular] | several | - | KLMA_60507 | -
symport: H+, myo-inositol [e]<=>[c] | H+ [extracellular] + myo-inositol [extracellular] → H+ [cytoplasm] + myo-inositol [cytoplasm] | several | - | KLMA_30607 | -
symport: H+, myo-inositol [e]<=>[c] | H+ [cytoplasm] + myo-inositol [cytoplasm] → H+ [extracellular] + myo-inositol [extracellular] | several | - | KLMA_30607 | -
symport: H+, myo-inositol [e]<=>[c] | H+ [extracellular] + myo-inositol [extracellular] → H+ [cytoplasm] + myo-inositol [cytoplasm] | several | - | KLMA_60180 | -
symport: H+, myo-inositol [e]<=>[c] | H+ [cytoplasm] + myo-inositol [cytoplasm] → H+ [extracellular] + myo-inositol [extracellular] | several | - | KLMA_60180 | -
symport: H+, myo-inositol [e]<=>[c] | H+ [extracellular] + myo-inositol [extracellular] → H+ [cytoplasm] + myo-inositol [cytoplasm] | several | - | KLMA_70145 | -
symport: H+, myo-inositol [e]<=>[c] | H+ [cytoplasm] + myo-inositol [cytoplasm] → H+ [extracellular] + myo-inositol [extracellular] | several | - | KLMA_70145 | -
symport: H+, myo-inositol [e]<=>[c] | H+ [extracellular] + myo-inositol [extracellular] → H+ [cytoplasm] + myo-inositol [cytoplasm] | several | - | KLMA_80101 | -
symport: H+, myo-inositol [e]<=>[c] | H+ [cytoplasm] + myo-inositol [cytoplasm] → H+ [extracellular] + myo-inositol [extracellular] | several | - | KLMA_80101 | -
symport: H+, myo-inositol [e]<=>[c] | H+ [extracellular] + myo-inositol [extracellular] → H+ [cytoplasm] + myo-inositol [cytoplasm] | several | - | KLMA_10545 | -
symport: H+, myo-inositol [e]<=>[c] | H+ [cytoplasm] + myo-inositol [cytoplasm] → H+ [extracellular] + myo-inositol [extracellular] | several | - | KLMA_10545 | -
symport: H+, myo-inositol [e]<=>[c] | H+ [extracellular] + myo-inositol [extracellular] → H+ [cytoplasm] + myo-inositol [cytoplasm] | several | - | KLMA_10546 | -
symport: H+, myo-inositol [e]<=>[c] | H+ [cytoplasm] + myo-inositol [cytoplasm] → H+ [extracellular] + myo-inositol [extracellular] | several | - | KLMA_10546 | -
symport: H+, myo-inositol [e]<=>[c] | H+ [extracellular] + myo-inositol [extracellular] → H+ [cytoplasm] + myo-inositol [cytoplasm] | several | - | KLMA_10547 | -
symport: H+, myo-inositol [e]<=>[c] | H+ [cytoplasm] + myo-inositol [cytoplasm] → H+ [extracellular] + myo-inositol [extracellular] | several | - | KLMA_10547 | -
symport: H+, myo-inositol [e]<=>[c] | H+ [extracellular] + myo-inositol [extracellular] → H+ [cytoplasm] + myo-inositol [cytoplasm] | several | - | KLMA_50032 | -
symport: H+, myo-inositol [e]<=>[c] | H+ [cytoplasm] + myo-inositol [cytoplasm] → H+ [extracellular] + myo-inositol [extracellular] | several | - | KLMA_50032 | -
symport: H+, myo-inositol [e]<=>[c] | H+ [extracellular] + myo-inositol [extracellular] → H+ [cytoplasm] + myo-inositol [cytoplasm] | several | - | KLMA_80389 | -
symport: H+, myo-inositol [e]<=>[c] | H+ [cytoplasm] + myo-inositol [cytoplasm] → H+ [extracellular] + myo-inositol [extracellular] | several | - | KLMA_80389 | -
symport: H+, myo-inositol [e]<=>[c] | H+ [extracellular] + myo-inositol [extracellular] → H+ [cytoplasm] + myo-inositol [cytoplasm] | several | - | KLMA_70003 | -
symport: H+, myo-inositol [e]<=>[c] | H+ [cytoplasm] + myo-inositol [cytoplasm] → H+ [extracellular] + myo-inositol [extracellular] | several | - | KLMA_70003 | -
symport: H+, myo-inositol [e]<=>[c] | H+ [extracellular] + myo-inositol [extracellular] → H+ [cytoplasm] + myo-inositol [cytoplasm] | several | - | KLMA_80273 | -
symport: H+, myo-inositol [e]<=>[c] | H+ [cytoplasm] + myo-inositol [cytoplasm] → H+ [extracellular] + myo-inositol [extracellular] | several | - | KLMA_80273 | -
symport: H+, myo-inositol [e]<=>[c] | H+ [extracellular] + myo-inositol [extracellular] → H+ [cytoplasm] + myo-inositol [cytoplasm] | several | - | KLMA_50360 | -
symport: H+, myo-inositol [e]<=>[c] | H+ [cytoplasm] + myo-inositol [cytoplasm] → H+ [extracellular] + myo-inositol [extracellular] | several | - | KLMA_50360 | -
diffusion: myo-inositol [e]<=>[c] | myo-inositol [extracellular] → myo-inositol [cytoplasm] | several | - | KLMA_20830 | -
diffusion: myo-inositol [e]<=>[c] | myo-inositol [cytoplasm] → myo-inositol [extracellular] | several | - | KLMA_20830 | -
diffusion: myo-inositol [e]<=>[c] | myo-inositol [extracellular] → myo-inositol [cytoplasm] | several | - | KLMA_30010 | -
diffusion: myo-inositol [e]<=>[c] | myo-inositol [cytoplasm] → myo-inositol [extracellular] | several | - | KLMA_30010 | -
diffusion: myo-inositol [e]<=>[c] | myo-inositol [extracellular] → myo-inositol [cytoplasm] | several | - | KLMA_30728 | -
diffusion: myo-inositol [e]<=>[c] | myo-inositol [cytoplasm] → myo-inositol [extracellular] | several | - | KLMA_30728 | -
diffusion: myo-inositol [e]<=>[c] | myo-inositol [extracellular] → myo-inositol [cytoplasm] | several | - | KLMA_80005 | -
diffusion: myo-inositol [e]<=>[c] | myo-inositol [cytoplasm] → myo-inositol [extracellular] | several | - | KLMA_80005 | -
symport: H+, potassium [e]<=>[c] | H+ [extracellular] + potassium [extracellular] → H+ [cytoplasm] + potassium [cytoplasm] | several | - | KLMA_60036 | -
symport: H+, potassium [e]<=>[c] | H+ [cytoplasm] + potassium [cytoplasm] → H+ [extracellular] + potassium [extracellular] | several | - | KLMA_60036 | -
symport: H+, pyridoxal [e]=>[c] | H+ [extracellular] + pyridoxal [extracellular] → H+ [cytoplasm] + pyridoxal [cytoplasm] | several | - | KLMA_10836 | -
antiport: H+ vs pyridoxal [e]<=>[c] | H+ [extracellular] + pyridoxal [cytoplasm] → H+ [cytoplasm] + pyridoxal [extracellular] | several | - | KLMA_80071 | -
symport: H+, pyridoxal [e]=>[c] | H+ [extracellular] + pyridoxal [extracellular] → H+ [cytoplasm] + pyridoxal [cytoplasm] | several | - | KLMA_70007 | -
antiport: H+ vs pyridoxal [e]<=>[c] | H+ [extracellular] + pyridoxal [cytoplasm] → H+ [cytoplasm] + pyridoxal [extracellular] | several | - | KLMA_40096 | -
symport: H+, pyridoxal [e]=>[c] | H+ [extracellular] + pyridoxal [extracellular] → H+ [cytoplasm] + pyridoxal [cytoplasm] | several | - | KLMA_70186 | -
antiport: H+ vs pyridoxal [e]<=>[c] | H+ [extracellular] + pyridoxal [cytoplasm] → H+ [cytoplasm] + pyridoxal [extracellular] | several | - | KLMA_20544 | -
symport: H+, pyridoxal [e]=>[c] | H+ [extracellular] + pyridoxal [extracellular] → H+ [cytoplasm] + pyridoxal [cytoplasm] | several | - | KLMA_70462 | -
symport: H+, pyridoxal [e]=>[c] | H+ [extracellular] + pyridoxal [extracellular] → H+ [cytoplasm] + pyridoxal [cytoplasm] | several | - | KLMA_80427 | -